Fructose and mannose metabolism in an organism or community that the file does not name
Subsystem of updated_calvin_cycle (AzizBenA/iABA974_SoF1_GEM), a genome-scale metabolic model of an organism or community that the file does not name. It holds 6 reactions and 4 genes.
The model file names no subsystems; reactions are grouped by the subsystem or pathway that their identifiers have in BiGG, VMH, KEGG or MetaCyc, so a group may be only a fragment of its pathway.

reaction | equation | compartment | EC | gene rule | PMID
A6PAG | ATP + D-Galactose → ADP + D-Galactose 6-phosphate + H+ | cytosol | - | - | -
A6PAG2 | ATP + Beta D-Galactose → ADP + D-Galactose 6-phosphate + H+ | cytosol | - | - | -
ABFPT2 | ATP + Beta-D-fructose → ADP + D-Fructose 6-phosphate + H+ | cytosol | - | - | -
FBA2: D Fructose 1 phosphate D glyceraldehyde 3 phosphate lyase | D-Fructose 1-phosphate ⇌ Dihydroxyacetone phosphate + D-Glyceraldehyde | cytosol | 4.1.2.13 | AAFOLC_04140 or AAFOLC_09475 | -
MAN1PT: Mannose 1 phosphate guanylyltransferase | GTP + H+ + D-Mannose 1-phosphate → GDP-D-mannose + Diphosphate | cytosol | 2.7.7.13 | AAFOLC_16495 | -
SBTD_D2: D sorbitol dehydrogenase  D fructose producing | NAD+ + D-Sorbitol → D-Fructose + H+ + NADH | cytosol | 1.1.1.14, 1.1.1.15 | AAFOLC_04685 | -

Genes: AAFOLC_04140, AAFOLC_09475, AAFOLC_16495, AAFOLC_04685